# Aminobenzoate degradation - Bradyrhizobium sp. RDM4
KEGG pathway brar00627
Organism: Bradyrhizobium sp. RDM4 (Prokaryotes > Bacteria > Alphaproteobacteria > Bradyrhizobium)
Genes are placed on KEGG's reference pathway by orthology. The organism may not use every step.
Only part of this genome's gene assignments is listed here.
Class: Metabolism > Xenobiotics biodegradation and metabolism

Reactions:
- Benzonitrile => Benzamide. Benzonitrile + H2O <=> Benzamide (R05596, EC 4.2.1.84). Catalysed by nitrile hydratase subunit alpha: nthA (ACKN7S_28230).
